Lachnobacterium_bovis_NK4B19_[LacbovNK4B19_FD]-draft (thh32/MiMiC2): glycogen biosynthesis I (from ADP-D-Glucose)
Organism: Lachnobacterium bovis NK4B19
3 reactions and 3 genes.

1. ATP:alpha-D-glucose-1-phosphate adenylyltransferase, EC 2.7.7.27
   ATP + Glucose-1-phosphate ⇌ PPi + ADPglucose  (cytosol)
   Genes: scaffold00021_37459_36221 or scaffold00021_36200_35106
   KEGG R00948; MetaNetX MNXR100243

2. 1,4-alpha-glucan branching enzyme (glycogen -> bglycogen), EC 2.4.1.18
   branching glycogen → Glycogen  (cytosol)
   Genes: scaffold00004_16206_18095

3. 1,4-alpha-glucan branching enzyme, EC 2.4.1.18
   Amylose ⇌ Glycogen  (cytosol)
   Genes: scaffold00004_16206_18095

Genes: scaffold00021_37459_36221, scaffold00021_36200_35106, scaffold00004_16206_18095